AGORA2 Campylobacter jejuni subsp jejuni 60004: Lysine metabolism
Organism: Campylobacter jejuni subsp jejuni 60004
16 reactions and 22 genes.

1. Lysine biosynthesis AAA pathway 2/AcetylCoA to Lysine (ACCOALYS2)
   N2-Acetyl-L-aminoadipyl-delta-phosphate + NADPH → N2-Acetyl-L-aminoadipate semialdehyde + NADP+ + phosphate  (cytosol)
   Genes: CJE11_RS08615 or WP_002868665.1

2. N2-(D-1-carboxylethyl)-L-lysine:NADP+ oxidoreductase (L-lysine-forming) (CELYSOR)
   H2O + Lysopine + NADP+ ⇌ H+ + L-lysine + NADPH + Pyruvate  (cytosol)
   Genes: WP_002864259.1 or CJE11_RS08355

3. lysine decarboxylase (LYSDC), EC 4.1.1.18
   H+ + L-lysine → 1,5-Diaminopentane + CO2  (cytosol)
   Genes: WP_010891885.1 or CJE11_RS06400

4. N6-(L-1,3-Dicarboxypropyl)-L-lysine:NAD+ oxidoreductase (SACCD2), EC 1.5.1.7
   H2O + NAD+ + L-saccharopinate(1-) ⇌ 2-Oxoglutarate + H+ + L-lysine + NADH  (cytosol)
   Genes: WP_002874109.1

5. Acetyl-L,L-diaminopimelate aminotransferase (ACEDIPIT), EC 2.6.1.-
   2-Oxoglutarate + N6-Acetyl-LL-2,6-diaminoheptanedioate ⇌ N Acetyl L 2 amino 6 oxopimelate + L-glutamate  (cytosol)
   Genes: 889217.3.1252.peg or 889217.3.530.peg

6. N6-(L-1,3-Dicarboxypropyl)-L-lysine:NAD+ oxidoreductase (SACCRPOR)
   H2O + NAD+ + L-saccharopinate(1-) ⇌ L-allysine + L-glutamate + H+ + NADH  (cytosol)
   Genes: WP_002852026.1

7. succinyldiaminopimelate transaminase (SDPTA), EC 2.6.1.17
   2-Oxoglutarate + N-Succinyl-LL-2,6-diaminoheptanedioate ⇌ L-glutamate + N-Succinyl-2-L-amino-6-oxoheptanedioate  (cytosol)
   Genes: 889217.3.1131_8.peg

8. 4-hydroxy-tetrahydrodipicolinate synthase (4HTHDS)
   L-Aspartate 4-semialdehyde + Pyruvate ⇌ 4-hydroxy-tetrahydrodipicolinate + H2O + H+  (cytosol)
   Genes: 889217.3.1614.peg

9. 4-hydroxy-tetrahydrodipicolinate reductase (4HTHDR)
   4-hydroxy-tetrahydrodipicolinate + H+ + NADH ⇌ H2O + NAD+ + 2,3,4,5-Tetrahydrodipicolinate  (cytosol)
   Genes: 889217.3.1103.peg

10. tetrahydrodipicolinate succinylase (THDPS), EC 2.3.1.117
   H2O + Succinyl-CoA + 2,3,4,5-Tetrahydrodipicolinate → CoA + N-Succinyl-2-L-amino-6-oxoheptanedioate  (cytosol)
   Genes: 889217.3.1316.peg

11. D-2,6-Diaminohexanoic acid 5,6-aminomutase (DAHAM)
   D-lysine ⇌ 2,5-Diaminohexanoate  (cytosol)
   Genes: WP_002860511.1

12. N-acetyl-L,L-diaminopimelate deacetylase (DAPDA), EC 3.5.1.47
   H2O + N6-Acetyl-LL-2,6-diaminoheptanedioate ⇌ LL-2,6-Diaminoheptanedioate + Acetate  (cytosol)
   Genes: 889217.3.311_17.peg

13. diaminopimelate epimerase (DAPE), EC 5.1.1.7
   LL-2,6-Diaminoheptanedioate ⇌ meso-2,6-Diaminoheptanedioate  (cytosol)
   Genes: CJE11_RS07165 or WP_002855997.1

14. diaminopimelate decarboxylase (DAPDC), EC 4.1.1.20
   meso-2,6-Diaminoheptanedioate + H+ → CO2 + L-lysine  (cytosol)
   Genes: CJE11_RS05830 or WP_002860313.1

15. succinyl-diaminopimelate desuccinylase (SDPDS), EC 3.5.1.18
   H2O + N-Succinyl-LL-2,6-diaminoheptanedioate → LL-2,6-Diaminoheptanedioate + Succinate  (cytosol)
   Genes: 889217.3.53.peg

16. rxn01421 (r0396)
   2-oxoadipate(2-) + NAD+ + Ammonium ⇌ 2-aminomuconate(2-) + H2O + H+ + NADH  (cytosol)
   Genes: WP_002868218.1